Cardiolipin Biosynthesis CL(22:5(4Z,7Z,10Z,13Z,16Z)/18:2(9Z,12Z)/22:6(4Z,7Z,10Z,13Z,16Z,19Z)/18:1(9Z)) (SMP0705352)

Organism: Rattus norvegicus
Category: Metabolite Pathway / Metabolic

Summary:
Cardiolipin (CL) is an important component of the inner mitochondrial membrane where it constitutes about 20% of the total lipid composition. It is essential for the optimal function of numerous enzymes that are involved in mitochondrial energy metabolism (Wikipedia). Cardiolipin biosynthesis occurs mainly in the mitochondria, but there also exists an alternative synthesis route for CDP-diacylglycerol that takes place in the endoplasmic reticulum. This second route may supplement this pathway. All membrane-localized enzymes are coloured dark green in the image. First, dihydroxyacetone phosphate (or glycerone phosphate) from glycolysis is used by the cytosolic enzyme glycerol-3-phosphate dehydrogenase [NAD(+)] to synthesize sn-glycerol 3-phosphate. Second, the mitochondrial outer membrane enzyme glycerol-3-phosphate acyltransferase esterifies an acyl-group to the sn-1 position of sn-glycerol 3-phosphate to form 1-acyl-sn-glycerol 3-phosphate (lysophosphatidic acid or LPA). Third, the enzyme 1-acyl-sn-glycerol-3-phosphate acyltransferase converts LPA into phosphatidic acid (PA or 1,2-diacyl-sn-glycerol 3-phosphate) by esterifying an acyl-group to the sn-2 position of the glycerol backbone. PA is then transferred to the inner mitochondrial membrane to continue cardiolipin synthesis. Fourth, magnesium-dependent phosphatidate cytidylyltransferase catalyzes the conversion of PA into CDP-diacylglycerol. Fifth, CDP-diacylglycerol--glycerol-3-phosphate 3-phosphatidyltransferase synthesizes phosphatidylglycerophosphate (PGP). Sixth, phosphatidylglycerophosphatase and protein-tyrosine phosphatase dephosphorylates PGP to form phosphatidylglycerol (PG). Last, cardiolipin synthase catalyzes the synthesis of cardiolipin by transferring a phosphatidyl group from a second CDP-diacylglycerol to PG. It requires a divalent metal cation cofactor.

References:
PMID 15057822, PMID 22673903, PMID 15489334, PMID 15632090